GCA_000018045.1 (dienerlab/2026_strain_course): mevalonate pathway I
Organism: an organism or community that the file does not name
22 reactions and 5 genes.

1. Succinyl-CoA:acetyl-CoA C-acyltransferase, EC 2.3.1.16, 2.3.1.9
   CoA + 3-Oxoadipyl-CoA -> Acetyl-CoA + Succinyl-CoA  (cytosol)
   Genes: CP000822_1_154 or CP000822_1_3508 or CP000822_1_369 or CP000822_1_457

2. Acetyl-CoA:acetyl-CoA C-acetyltransferase, EC 2.3.1.16, 2.3.1.9
   2 Acetyl-CoA <-> CoA + Acetoacetyl-CoA  (cytosol)
   Genes: CP000822_1_154 or CP000822_1_3508 or CP000822_1_369 or CP000822_1_457

3. acetyl-CoA:propanoyl-CoA 2-C-acetyltransferase, EC 2.3.1.16, 2.3.1.9
   Acetyl-CoA + Propionyl-CoA <-> CoA + 2-Methylacetoacetyl-CoA  (cytosol)
   Genes: CP000822_1_154 or CP000822_1_3508 or CP000822_1_369 or CP000822_1_457

4. butanoyl-CoA:acetyl-CoA C-butanoyltransferase, EC 2.3.1.16, 2.3.1.9
   Acetyl-CoA + Butyryl-CoA <-> CoA + 3-Oxohexanoyl-CoA  (cytosol)
   Genes: CP000822_1_154 or CP000822_1_3508 or CP000822_1_369 or CP000822_1_457

5. Octanoyl-CoA:acetyl-CoA C-acyltransferase, EC 2.3.1.16, 2.3.1.9
   Acetyl-CoA + Octanoyl-CoA <-> CoA + 3-Oxodecanoyl-CoA  (cytosol)
   Genes: CP000822_1_154 or CP000822_1_3508 or CP000822_1_369 or CP000822_1_457

6. myristoyl-CoA:acetylCoA C-myristoyltransferase, EC 2.3.1.16, 2.3.1.9
   Acetyl-CoA + Myristoyl-CoA <-> CoA + 3-Oxopalmitoyl-CoA  (cytosol)
   Genes: CP000822_1_154 or CP000822_1_3508 or CP000822_1_369 or CP000822_1_457

7. Decanoyl-CoA:acetyl-CoA C-acyltransferase, EC 2.3.1.16, 2.3.1.9
   Acetyl-CoA + Decanoyl-CoA <-> CoA + 3-Oxododecanoyl-CoA  (cytosol)
   Genes: CP000822_1_154 or CP000822_1_3508 or CP000822_1_369 or CP000822_1_457

8. Hexanoyl-CoA:acetyl-CoA C-acyltransferase, EC 2.3.1.16, 2.3.1.9
   Acetyl-CoA + Hexanoyl-CoA <-> CoA + 3-Oxooctanoyl-CoA  (cytosol)
   Genes: CP000822_1_154 or CP000822_1_3508 or CP000822_1_369 or CP000822_1_457

9. rxn03796, EC 2.3.1.16, 2.3.1.9
   CoA + Benzoyl acetyl-CoA <-> H+ + Acetyl-CoA + Benzoyl-CoA  (cytosol)
   Genes: CP000822_1_154 or CP000822_1_3508 or CP000822_1_369 or CP000822_1_457

10. Acyl-CoA:acetyl-CoA C-acyltransferase, EC 2.3.1.16, 2.3.1.9
   Acetyl-CoA + Acyl-CoA <-> CoA + 3-Oxoacyl-CoA  (cytosol)
   Genes: CP000822_1_154 or CP000822_1_3508 or CP000822_1_369 or CP000822_1_457

11. Lauroyl-CoA:acetyl-CoA C-acyltransferase, EC 2.3.1.16, 2.3.1.9
   Acetyl-CoA + Lauroyl-CoA <-> CoA + 3-Oxotetradecanoyl-CoA  (cytosol)
   Genes: CP000822_1_154 or CP000822_1_3508 or CP000822_1_369 or CP000822_1_457

12. rxn07681, EC 2.3.1.16, 2.3.1.9
   Acetyl-CoA + OPC6-CoA <-> CoA + 3-Oxo-OPC8-CoA  (cytosol)
   Genes: CP000822_1_154 or CP000822_1_3508 or CP000822_1_369 or CP000822_1_457

13. rxn07685, EC 2.3.1.16, 2.3.1.9
   Acetyl-CoA + OPC4-CoA <-> CoA + 3-Oxo-OPC6-CoA  (cytosol)
   Genes: CP000822_1_154 or CP000822_1_3508 or CP000822_1_369 or CP000822_1_457

14. rxn07689, EC 2.3.1.16, 2.3.1.9
   Acetyl-CoA + (+)-7-Isojasmonic acid CoA <-> CoA + 3-Oxo-OPC4-CoA  (cytosol)
   Genes: CP000822_1_154 or CP000822_1_3508 or CP000822_1_369 or CP000822_1_457

15. rxn07727, EC 2.3.1.16, 2.3.1.9
   Acetyl-CoA + (4Z,7Z,10Z,13Z,16Z,19Z)-Docosahexaenoyl-CoA <-> CoA + (6Z,9Z,12Z,15Z,18Z,21Z)-3-Oxotetracosahexa-6,9,12,15,18,21-enoyl-CoA  (cytosol)
   Genes: CP000822_1_154 or CP000822_1_3508 or CP000822_1_369 or CP000822_1_457

16. rxn07743, EC 2.3.1.16, 2.3.1.9
   Acetyl-CoA + (4Z,7Z,10Z,13Z,16Z)-Docosapentaenoyl-CoA <-> CoA + (6Z,9Z,12Z,15Z,18Z)-3-Oxotetracosapenta-6,9,12,15,18-enoyl-CoA  (cytosol)
   Genes: CP000822_1_154 or CP000822_1_3508 or CP000822_1_369 or CP000822_1_457

17. 7-methyl-3-oxo-6-octenoyl-CoA:acetyl-CoA C-acyltransferase, EC 2.3.1.16, 2.3.1.9
   CoA + 7-Methyl-3-oxo-6-octenoyl-CoA <-> Acetyl-CoA + 5-Methylhex-4-enoyl-CoA  (cytosol)
   Genes: CP000822_1_154 or CP000822_1_3508 or CP000822_1_369 or CP000822_1_457

18. 3-methylcrotonyl-CoA:acetyl-CoA C-acyltransferase, EC 2.3.1.16, 2.3.1.9
   CoA + 5-Methyl-3-oxo-4-hexenoyl-CoA <-> H+ + Acetyl-CoA + Dimethylacryloyl-CoA  (cytosol)
   Genes: CP000822_1_154 or CP000822_1_3508 or CP000822_1_369 or CP000822_1_457

19. Isopentenyl-diphosphate delta3-delta2-isomerase, EC 5.3.3.2
   Isopentenyldiphosphate <-> DMAPP  (cytosol)
   Genes: CP000822_1_3530

20. acetyl-CoA C-acyltransferase, putative / 3-ketoacyl-CoA thiolase, putative, EC 2.3.1.16, 2.3.1.9
   CoA + 3alpha,7alpha-Dihydroxy-5beta-24-oxocholestanoyl-CoA -> Propionyl-CoA + Chenodeoxyglycocholoyl-CoA  (cytosol)
   Genes: CP000822_1_154 or CP000822_1_3508 or CP000822_1_369 or CP000822_1_457

21. 3-ketoacyl-CoA thiolase, EC 2.3.1.16, 2.3.1.9
   CoA + 3-Oxostearoyl-CoA -> H+ + Acetyl-CoA + Palmitoyl-CoA  (cytosol)
   Genes: CP000822_1_154 or CP000822_1_3508 or CP000822_1_369 or CP000822_1_457

22. Isopentenyl phosphate isomerase, EC 5.3.3.2
   Isopentenyl phosphate <-> DMAP  (cytosol)
   Genes: CP000822_1_3530